665950.0 (lanl/friendlyNets): Terpenoid backbone biosynthesis
Organism: Lachnospiraceae bacterium 3_1_46FAA
14 reactions and 8 genes.
The model file names no subsystems; reactions are grouped by the subsystem or pathway that their identifiers have in BiGG, VMH, KEGG or MetaCyc, so a group may be only a fragment of its pathway.

1. 1-Deoxy-D-xylulose-5-phosphate isomeroreductase (rxn03958_c0), EC 1.1.1.267
   2-C-methyl-D-erythritol4-phosphate + NADP <-> 1-deoxy-D-xylulose5-phosphate + NADPH + H+  (cytosol)
   Genes: EGG80717.1

2. CTP: 2-C-Methyl-D-erythritol 4-phosphate cytidylyltransferase (rxn03907_c0), EC 2.7.7.60
   CTP + 2-C-methyl-D-erythritol4-phosphate -> PPi + 4--cytidine5-diphospho-2-C-methyl-D-erythritol  (cytosol)
   Genes: EGG83822.1

3. ATP:4-(Cytidine 5'-diphospho)-2-C-methyl-D-erythritol 2-phosphotransferase (rxn03908_c0), EC 2.7.1.148
   4--cytidine5-diphospho-2-C-methyl-D-erythritol + ATP -> ADP + H+ + 2-phospho-4--cytidine5-diphospho-2-C-methyl-D-erythritol  (cytosol)
   Genes: EGG83201.1

4. 2-Phospho-4-(cytidine 5'-diphospho)-2-C-methyl-D-erythritol CMP-lyase (cyclizing) (rxn03910_c0), EC 4.6.1.12
   2-phospho-4--cytidine5-diphospho-2-C-methyl-D-erythritol <-> 2-C-methyl-D-erythritol2-4-cyclodiphosphate + CMP  (cytosol)
   Genes: EGG79457.1

5. (E)-4-hydroxy-3-methylbut-2-en-1-yl-diphosphate:oxidized ferredoxinoxidoreductase (hydrating) (rxn14070_c0), EC 1.17.7.1
   2 H+ + 2-C-methyl-D-erythritol2-4-cyclodiphosphate + 2 Reducedferredoxin -> H2O + 1-Hydroxy-2-methyl-2-butenyl 4-diphosphate + 2 Oxidizedferredoxin  (cytosol)

6. 1-hydroxy-2-methyl-2-(E)-butenyl 4-diphosphate reductase (dmpp) (rxn08352_c0), EC 1.17.1.2
   1-Hydroxy-2-methyl-2-butenyl 4-diphosphate + NADH + H+ -> H2O + NAD + DMAPP  (cytosol)
   Genes: EGG84568.1

7. Isopentenyl-diphosphate delta3-delta2-isomerase (rxn00830_c0), EC 5.3.3.2
   Isopentenyldiphosphate <-> DMAPP  (cytosol)
   Genes: EGG83850.1

8. Dimethylallyl-diphosphate:isopentenyl-diphosphate (rxn01213_c0), EC 2.5.1.1
   Isopentenyldiphosphate + DMAPP -> PPi + H+ + Geranyldiphosphate  (cytosol)

9. Geranyl-diphosphate:isopentenyl-diphosphate geranyltrans-transferase (rxn01466_c0), EC 2.5.1.10
   Geranyldiphosphate + Isopentenyldiphosphate -> PPi + H+ + Farnesyldiphosphate  (cytosol)
   Genes: EGG81332.1

10. (2E,6E)-farnesyl-diphosphate:isopentenyl-diphosphate farnesyltranstransferase (adding 4 isopentenyl units) (rxn16108_c0), EC 2.5.1.30
   4 Isopentenyldiphosphate + Farnesyldiphosphate -> 4 PPi + 4 H+ + all-trans-Heptaprenyl diphosphate  (cytosol)
   Genes: EGG84559.1

11. isopentenyl-diphosphate:NAD(P)+ oxidoreductase (rxn04113_c0), EC 1.17.1.2
   NADPH + H+ + 1-Hydroxy-2-methyl-2-butenyl 4-diphosphate -> H2O + NADP + Isopentenyldiphosphate  (cytosol)
   Genes: EGG84568.1

12. (2E,6E)-farnesyl-diphosphate:isopentenyl-diphosphate cistransferase (adding 8 isopentenyl units) (rxn04308_c0), EC 2.5.1.31
   7 Isopentenyldiphosphate + trans,trans,cis-Geranylgeranyl diphosphate -> 7 PPi + 7 H+ + Bactoprenyl diphosphate  (cytosol)

13. S-Adenosyl-L-methionine:protein-C-terminal-S-farnesyl-L-cysteine O-methyltransferase (rxn06710_c0), EC 2.1.1.100
   Protein C-terminal S-farnesyl-L-cysteine methyl ester + S-Adenosyl-homocysteine -> Protein C-terminal S-farnesyl-L-cysteine + S-Adenosyl-L-methionine  (cytosol)

14. prenylcycteine methylesterase (rxn16687_c0), EC 3.1.1.-
   H+ + Methanol + Protein C-terminal S-farnesyl-L-cysteine -> H2O + Protein C-terminal S-farnesyl-L-cysteine methyl ester  (cytosol)